One subsystem of L_acidophilus_NCFM (cumbof/muODE), a genome-scale metabolic model of an organism or community that the file does not name: 5 reactions and 5 genes.

- H2O + PRPP + L-Glutamine => PPi + H+ + L-Glutamate + 5-Phosphoribosylamine in the cytosol. 5-phosphoribosylamine:diphosphate phospho-alpha-D-ribosyltransferase (glutamate-amidating) (EC 2.4.2.14), encoded by NC_006814_3_1473.
- ATP + Glycine + 5-Phosphoribosylamine => Phosphate + H+ + ADP + GAR in the cytosol. 5-Phospho-D-ribosylamine:glycine ligase (ADP-forming) (EC 6.3.4.13), encoded by NC_006814_3_1469.
- ATP + Formate + GAR => Phosphate + H+ + ADP + N-Formyl-GAR in the cytosol. glycinamide ribonucleotide transformylase (EC 6.3.1.21), no gene assigned.
- H2O + ATP + L-Glutamine + N-Formyl-GAR => Phosphate + H+ + ADP + L-Glutamate + 5'-Phosphoribosylformylglycinamidine in the cytosol. 5'-Phosphoribosylformylglycinamide:L-glutamine amido-ligase (ADP-forming) (EC 6.3.5.3), encoded by NC_006814_3_1474 and NC_006814_3_1475.
- ATP + 5'-Phosphoribosylformylglycinamidine => Phosphate + H+ + ADP + AIR in the cytosol. 2-(Formamido)-N1-(5-phosphoribosyl)acetamidine cyclo-ligase (ADP-forming) (EC 6.3.3.1), encoded by NC_006814_3_1472.

Subsystem: 5-aminoimidazole ribonucleotide biosynthesis II